One subsystem of iJL208 with inactive CHTNDAe (jclachance/iJL208), a genome-scale metabolic model of an organism or community that the file does not name: 81 reactions.

Boundary reactions, extracellular space, both ways: 1-pyrroline-5-carboxylate; L-alanylglycine; Acetate; Acetaldehyde; Adenine; L-alanyl-L-aspartate; ala-L-gln-L; ala-L-glu-L; Alanylhistidine; N-L-Alanyl-L-leucine; N-L-alanyl-L-threonine; L-Arginine; L-Ascorbate; L-Asparagine; Calcium; Cys-Gly; Choline; Chloride; CO2; Coenzyme A; Co2+; Cu2+; Folate; D-Fructose; D-Glucose; L-Glutamate; glycyl-L-asparagine; N-glycyl-L-aspartic acid; L-Glycylglutamine; glycyl-L-glutamic acid; N-Glycyl-L-methionine; L-Proline, 1-glycyl-; Glycerol 3-phosphate; Guanosine; Guanine; H2O; H+; L-Histidine; L-Isoleucine; Myo-Inositol; potassium; L-Lactate; L-Leucine; Lipoate; L-Lysine; L-Malate; D-mannose; met-L-ala-L; L-Methionine; magnesium; Mn2+; Molybdate; Sodium; Nicotinamide; Ammonium; Nickel; Oxygen; Octadecanoate (n-C18:0); Ornithine; L-Phenylalanine; Phosphate; Phosphonate; L-Proline; Putrescine; D-Ribose; Riboflavin; L-Serine; Spermidine; Sucrose; Thiamin; Thymidine; Trehalose; L-Tryptophan; L-Tyrosine; Uracil; L-Valine; Xanthine; Zinc; D-galactose.

Boundary reactions, extracellular space, closed by default: Chitin monomer C8H13NO5.

Boundary reactions, cytosol, both ways: Reduced thioredoxin.

Subsystem: Extracellular exchange